A KEGG organism pathway
Organism: Bibersteinia trehalosi USDA-ARS-USMARC-192 (Prokaryotes > Bacteria > other Gammaproteobacteria > Bibersteinia)
Genes are placed on KEGG's reference pathway by orthology. The organism may not use every step.

Reaction sequence 1:
1) L-Glutamate => L-Glutamyl 5-phosphate. ATP + L-Glutamate <=> ADP + L-Glutamyl 5-phosphate (R00239, EC 2.7.2.11). Catalysed by glutamate 5-kinase: WQG_11590.
2) L-Glutamyl 5-phosphate => L-Glutamate 5-semialdehyde. L-Glutamate 5-semialdehyde + Orthophosphate + NADP+ <=> L-Glutamyl 5-phosphate + NADPH + H+ (R03313, EC 1.2.1.41). Catalysed by glutamate-5-semialdehyde dehydrogenase: WQG_2830.
3) L-Glutamate 5-semialdehyde <=> (S)-1-Pyrroline-5-carboxylate. L-Glutamate 5-semialdehyde <=> (S)-1-Pyrroline-5-carboxylate + H2O (R03314). Non-enzymatic.
4) (S)-1-Pyrroline-5-carboxylate <=> L-Proline. L-Proline + NADP+ <=> (S)-1-Pyrroline-5-carboxylate + NADPH + H+ (R01251, EC 1.5.1.2). Catalysed by pyrroline-5-carboxylate reductase: WQG_12130.

Reaction sequence 2:
1) L-Proline => (S)-1-Pyrroline-5-carboxylate. L-Proline + Quinone <=> (S)-1-Pyrroline-5-carboxylate + Hydroquinone (R01253, EC 1.5.5.2). Catalysed by RHH-type transcriptional regulator, proline utilization regulon repressor / proline dehydrogenase / delta 1-pyrroline-5-carboxylate dehydrogenase: WQG_520.
2) (S)-1-Pyrroline-5-carboxylate <=> L-Glutamate 5-semialdehyde. L-Glutamate 5-semialdehyde <=> (S)-1-Pyrroline-5-carboxylate + H2O (R03314). Non-enzymatic.
3) L-Glutamate 5-semialdehyde => L-Glutamate. L-Glutamate 5-semialdehyde + NADP+ + H2O <=> L-Glutamate + NADPH + H+ (R13148, EC 1.2.1.88). Catalysed by RHH-type transcriptional regulator, proline utilization regulon repressor / proline dehydrogenase / delta 1-pyrroline-5-carboxylate dehydrogenase: WQG_520.

Further reactions:
- gamma-L-Glutamylputrescine => gamma-Glutamyl-gamma-aminobutyraldehyde. gamma-L-Glutamylputrescine + H2O + Oxygen <=> gamma-Glutamyl-gamma-aminobutyraldehyde + Ammonia + Hydrogen peroxide (R07415, EC 1.4.3.-). Catalysed by gamma-glutamylputrescine oxidase: WQG_18580.
- (S)-1-Pyrroline-5-carboxylate <=> L-Proline. L-Proline + NAD+ <=> (S)-1-Pyrroline-5-carboxylate + NADH + H+ (R01248, EC 1.5.1.2). Catalysed by pyrroline-5-carboxylate reductase: WQG_12130.
- L-Glutamate 5-semialdehyde => L-Glutamate. L-Glutamate 5-semialdehyde + NAD+ + H2O <=> L-Glutamate + NADH + H+ (R00245, EC 1.2.1.88). Catalysed by RHH-type transcriptional regulator, proline utilization regulon repressor / proline dehydrogenase / delta 1-pyrroline-5-carboxylate dehydrogenase: WQG_520.
- (S)-1-Pyrroline-5-carboxylate => L-Glutamate. (S)-1-Pyrroline-5-carboxylate + NAD+ + 2 H2O <=> L-Glutamate + NADH + H+ (R00707, EC 1.2.1.88). Catalysed by RHH-type transcriptional regulator, proline utilization regulon repressor / proline dehydrogenase / delta 1-pyrroline-5-carboxylate dehydrogenase: WQG_520.
- L-1-Pyrroline-3-hydroxy-5-carboxylate => Hydroxyproline. Hydroxyproline + NAD+ <=> L-1-Pyrroline-3-hydroxy-5-carboxylate + NADH + H+ (R03291, EC 1.5.1.2). Catalysed by pyrroline-5-carboxylate reductase: WQG_12130.
- L-1-Pyrroline-3-hydroxy-5-carboxylate => Hydroxyproline. Hydroxyproline + NADP+ <=> L-1-Pyrroline-3-hydroxy-5-carboxylate + NADPH + H+ (R03293, EC 1.5.1.2). Catalysed by pyrroline-5-carboxylate reductase: WQG_12130.
- L-4-Hydroxyglutamate semialdehyde => L-erythro-4-Hydroxyglutamate. L-erythro-4-Hydroxyglutamate + NADH + H+ <=> L-4-Hydroxyglutamate semialdehyde + NAD+ + H2O (R05051, EC 1.2.1.88). Catalysed by RHH-type transcriptional regulator, proline utilization regulon repressor / proline dehydrogenase / delta 1-pyrroline-5-carboxylate dehydrogenase: WQG_520.
- L-erythro-4-Hydroxyglutamate => (4R)-4-Hydroxy-2-oxoglutarate. L-erythro-4-Hydroxyglutamate + 2-Oxoglutarate <=> (4R)-4-Hydroxy-2-oxoglutarate + L-Glutamate (R05052, EC 2.6.1.1). Catalysed by aspartate aminotransferase: WQG_12470.
- L-1-Pyrroline-3-hydroxy-5-carboxylate => L-erythro-4-Hydroxyglutamate. L-1-Pyrroline-3-hydroxy-5-carboxylate + NAD+ + 2 H2O <=> L-erythro-4-Hydroxyglutamate + NADH + H+ (R04444, EC 1.2.1.88). Catalysed by RHH-type transcriptional regulator, proline utilization regulon repressor / proline dehydrogenase / delta 1-pyrroline-5-carboxylate dehydrogenase: WQG_520.
- L-1-Pyrroline-3-hydroxy-5-carboxylate => L-erythro-4-Hydroxyglutamate. L-1-Pyrroline-3-hydroxy-5-carboxylate + NADP+ + 2 H2O <=> L-erythro-4-Hydroxyglutamate + NADPH + H+ (R04445, EC 1.2.1.88). Catalysed by RHH-type transcriptional regulator, proline utilization regulon repressor / proline dehydrogenase / delta 1-pyrroline-5-carboxylate dehydrogenase: WQG_520.

Name of this pathway: Arginine and proline metabolism - Bibersteinia trehalosi USDA-ARS-USMARC-192
KEGG pathway bto00330
Class: Metabolism > Amino acid metabolism

Modules complete in this genome:
- Proline biosynthesis, glutamate => proline (M00015)
- Proline degradation, proline => glutamate (M00970)
